Thioalkalivibrio_SEED_model (Leosair/MetNet): Porphyrin and chlorophyll metabolism
Organism: an organism or community that the file does not name
32 reactions and 31 genes.
The model file names no subsystems; reactions are grouped by the subsystem or pathway that their identifiers have in BiGG, VMH, KEGG or MetaCyc, so a group may be only a fragment of its pathway.

- H2O + ATP + Mg + Protoporphyrin ⇌ ADP + Phosphate + 3 H+ + Mg-protoporphyrin IX in the cytosol_0. Magnesium protoporphyrin IX chelatase (EC 6.6.1.1), encoded by fig.6666666.1085954.peg.2911 or fig.6666666.1085954.peg.3023 or fig.6666666.1085954.peg.2910.
- S-Adenosyl-L-methionine + Mg-protoporphyrin IX ⇌ S-Adenosyl-homocysteine + Mg-Protoporphyrin IX 13-monomethyl ester in the cytosol_0. S adenosyl L methionine magnesium protoporphyrin IX O methyltransferase (EC 2.1.1.11), encoded by fig.6666666.1085954.peg.3021.
- NADPH + O2 + H+ + Mg-Protoporphyrin IX 13-monomethyl ester ⇌ H2O + NADP + 13(1)-Hydroxy-Mg-protoporphyrin IX 13-monomethyl ester in the cytosol_0. magnesium protoporphyrin IX 13 monomethyl ester NADPH oxygen oxidoreductase hydroxylating (EC 1.14.13.81), encoded by fig.6666666.1085954.peg.3474.
- NADPH + O2 + H+ + 13(1)-Hydroxy-Mg-protoporphyrin IX 13-monomethyl ester ⇌ 2 H2O + NADP + 13(1)-Oxo-Mg-protoporphyrin IX 13-monomethyl ester in the cytosol_0. magnesium protoporphyrin IX 13 monomethyl ester NADPH oxygen oxidoreductase hydroxylating (EC 1.14.13.81), encoded by fig.6666666.1085954.peg.3474.
- NADPH + O2 + 13(1)-Oxo-Mg-protoporphyrin IX 13-monomethyl ester ⇌ 2 H2O + NADP + Divinylprotochlorophyllide in the cytosol_0. magnesium protoporphyrin IX 13 monomethyl ester NADPH oxygen oxidoreductase hydroxylating (EC 1.14.13.81), encoded by fig.6666666.1085954.peg.3474.
- NADPH + H+ + Divinylprotochlorophyllide ⇌ NADP + Protochlorophyllide in the cytosol_0. chlorophyllide-a:NADP+ oxidoreductase (EC 1.3.1.75), encoded by fig.6666666.1085954.peg.2658.
- H2O + ATP + H+ + Protochlorophyllide ⇌ ADP + Phosphate + Chlorophyllide in the cytosol_0. ATP dependent ferredoxin protochlorophyllide a 7 8 oxidoreductase (EC 1.18.-.-, 1.3.7.7), encoded by fig.6666666.1085954.peg.3025 or fig.6666666.1085954.peg.3024 or fig.6666666.1085954.peg.3022.
- NADPH + H+ + Divinyl chlorophyllide a ⇌ NADP + Chlorophyllide in the cytosol_0. chlorophyllide-a:NADP+ oxidoreductase (EC 1.3.1.75), encoded by fig.6666666.1085954.peg.2658.
- H+ + Chlorophyllide + Phytyl diphosphate ⇌ PPi + Chlorophyll a in the cytosol_0. chlorophyllide-a:phytyl-diphosphate phytyltransferase (EC 2.5.1.62), encoded by fig.6666666.1085954.peg.3385.
- H2O + Pheophorbide a ⇌ CO2 + Methanol + Pyropheophorbide a in the cytosol_0. pheophorbide-a hydrolase (decarboxylating) (EC 3.1.1.82), encoded by fig.6666666.1085954.peg.1263.
- 4 H+ + UroporphyrinogenI ⇌ 4 CO2 + CoproporphyrinogenI in the cytosol_0. Uroporphyrinogen I carboxy-lyase (EC 4.1.1.37), encoded by fig.6666666.1085954.peg.2403.
- ATP + H+ + Cob(I)yrinate diamide ⇌ Triphosphate + Adenosyl cobyrinate diamide in the cytosol_0. ATP:cob(I)yrinic acid-a,c-diamide Cobeta-adenosyltransferase (EC 2.5.1.17), encoded by fig.6666666.1085954.peg.379.
- ATP + H+ + Cobinamide ⇌ Triphosphate + Adenosyl cobinamide in the cytosol_0. ATP:cobinamide Cobeta-adenosyltransferase (EC 2.5.1.17), encoded by fig.6666666.1085954.peg.379.
- ATP + Adenosyl cobinamide ⇌ ADP + H+ + Adenosyl cobinamide phosphate in the cytosol_0. Adenosyl cobinamide kinase (EC 2.7.1.156), encoded by fig.6666666.1085954.peg.378.
- ATP + (R)-1-Aminopropan-2-yl phosphate + Adenosylcobyric acid ⇌ ADP + Phosphate + H+ + Adenosyl cobinamide phosphate in the cytosol_0. adenosylcobyric acid:(R)-1-aminopropan-2-yl phosphate ligase (EC 6.3.1.10), encoded by fig.6666666.1085954.peg.2078.
- GTP + Adenosyl cobinamide phosphate ⇌ PPi + H+ + Adenosylcobinamide-GDP in the cytosol_0. Adenosyl cobinamide phosphate guanyltransferase (EC 2.7.7.62), encoded by fig.6666666.1085954.peg.378.
- alpha-Ribazole + Adenosylcobinamide-GDP ⇌ H+ + GMP + Calomide in the cytosol_0. Adenosylcobalamin 5'-phosphate synthase (EC 2.7.8.26), encoded by fig.6666666.1085954.peg.126.
- GTP + Adenosyl cobinamide ⇌ GDP + H+ + Adenosyl cobinamide phosphate in the cytosol_0. rxn04413 (EC 2.7.1.156), encoded by fig.6666666.1085954.peg.378.
- ATP + 1-Aminopropan-2-ol + Adenosylcobyric acid ⇌ ADP + Phosphate + H+ + Adenosyl cobinamide in the cytosol_0. adenosylcobyric acid:(R)-1-aminopropan-2-ol ligase (ADP-forming) (EC 6.3.1.10), encoded by fig.6666666.1085954.peg.2078.
- 4 H2O + 4 ATP + 4 L-Glutamine + Adenosyl cobyrinate diamide ⇌ 4 ADP + 4 Phosphate + 4 L-Glutamate + 4 H+ + Adenosylcobyric acid in the cytosol_0. adenosylcobyric acid synthase (glutamine-hydrolysing) (EC 6.3.5.10), encoded by fig.6666666.1085954.peg.2142.
- 2 5-Aminolevulinate → 2 H2O + H+ + Porphobilinogen in the cytosol_0. 5 aminolevulinate hydro lyase adding 5 aminolevulinate and cyclizing porphobilinogen forming (EC 4.2.1.24), encoded by fig.6666666.1085954.peg.2847.
- H2O + 4 Porphobilinogen → 4 NH3 + Hydroxymethylbilane in the cytosol_0. porphobilinogen 4 2 carboxyethyl 3 carboxymethylpyrrol 2 ylmethyltransferase hydrolysing (EC 2.5.1.61, 4.3.1.8), encoded by fig.6666666.1085954.peg.2906.
- Hydroxymethylbilane ⇌ H2O + UroporphyrinogenIII in the cytosol_0. Hydroxymethylbilane hydro-lyase(cyclizing) (EC 4.2.1.75), encoded by fig.6666666.1085954.peg.2022.
- 4 H+ + UroporphyrinogenIII ⇌ 4 CO2 + CoproporphyrinogenIII in the cytosol_0. Uroporphyrinogen-III carboxy-lyase (EC 4.1.1.37), encoded by fig.6666666.1085954.peg.2403.
- O2 + 2 H+ + CoproporphyrinogenIII ⇌ 2 H2O + 2 CO2 + ProtoporphyrinogenIX in the cytosol_0. Coproporphyrinogen:oxygen oxidoreductase(decarboxylating) (EC 1.3.3.3), encoded by fig.6666666.1085954.peg.213 or fig.6666666.1085954.peg.3770.
- 2 H+ + Cobalt-precorrin 8 ⇌ Cobyrinate in the cytosol_0. precorrin-8X methylmutase (EC 5.4.1.2, 5.4.99.60), encoded by fig.6666666.1085954.peg.141 or fig.6666666.1085954.peg.148.
- H2O + Cobalt-precorrin 5 ⇌ Acetaldehyde + Cobalt-precorrin 5B in the cytosol_0. cobalt precorrin 5A acylhydrolase (EC 3.7.1.12), encoded by fig.6666666.1085954.peg.1748.
- H2O + ATP + Co2+ + Hydrogenobyrinate diamide ⇌ ADP + Phosphate + 2 H+ + Cob(II)yrinate diamide in the cytosol_0. hydrogenobyrinic acid a c diamide cobalt cobalt ligase ADP forming (EC 6.6.1.2), encoded by fig.6666666.1085954.peg.3495 or (fig.6666666.1085954.peg.1650 or fig.6666666.1085954.peg.1725).
- Nicotinate ribonucleotide + Dimethylbenzimidazole ⇌ H+ + Niacin + alpha-Ribazole 5'-phosphate in the cytosol_0. Nicotinate nucleotide dimethylbenzimidazole phospho D ribosyltransferase (EC 2.4.2.21), encoded by fig.6666666.1085954.peg.125.
- 3 H+ + Precorrin 8 ⇌ Hydrogenobyrinate in the cytosol_0. Precorrin 8X 11,12-methylmutase (EC 5.4.1.2, 5.4.99.61), encoded by fig.6666666.1085954.peg.148 or fig.6666666.1085954.peg.141.
- NADPH + H+ + L-Glutamyl-tRNA-Glu ⇌ NADP + L-Glutamate1-semialdehyde + tRNA-Glu in the cytosol_0. L glutamate semialdehyde NADP plus oxidoreductaseL glutamyl tRNAGlu forming (EC 1.2.1.70), encoded by fig.6666666.1085954.peg.982.
- Protoporphyrin + Fe2+ ⇌ Heme + 2 H+ in the cytosol_0. protoheme ferro lyase protoporphyrin forming (EC 4.99.1.1), encoded by fig.6666666.1085954.peg.2877.